KBase model GCF_000018605.1: genome-scale metabolic model of Petrotoga mobilis SJ95

The model has 1025 reactions, 991 metabolites and 581 genes. Metabolites by compartment: cytosol 909, extracellular space 82.
The model file names no subsystems; reactions are grouped by the subsystem or pathway that their identifiers have in BiGG, VMH, KEGG or MetaCyc, so a group may be only a fragment of its pathway.

Subsystems (reactions, genes):
- Reactions with no subsystem: 199, 158
- Glycerophospholipid metabolism: 90, 11
- Exchange and demand reactions: 84, 0
- Purine metabolism: 55, 41
- Transport: 51, 45
- Pyrimidine metabolism: 46, 29
- Transport, Inner Membrane: 26, 53
- Glycine, serine and threonine metabolism: 21, 24
- Fatty acid biosynthesis: 21, 7
- Porphyrin and chlorophyll metabolism: 19, 4
- Phenylalanine, tyrosine and tryptophan biosynthesis: 18, 17
- Lipopolysaccharide biosynthesis: 18, 0
- Cysteine and methionine metabolism: 17, 17
- Arginine and proline metabolism: 16, 15
- Glycolysis / Gluconeogenesis: 15, 16
- Histidine metabolism: 14, 14
- Nicotinate and nicotinamide metabolism: 13, 9
- Amino sugar and nucleotide sugar metabolism: 13, 13
- Pantothenate and CoA biosynthesis: 12, 7
- Terpenoid backbone biosynthesis: 12, 9
- Pentose phosphate pathway: 12, 13
- Alanine, aspartate and glutamate metabolism: 11, 12
- Ubiquinone and other terpenoid-quinone biosynthesis: 11, 3
- Lipopolysaccharide Biosynthesis / Recycling: 10, 0
- Starch and sucrose metabolism: 9, 9
- Lysine biosynthesis: 9, 6
- Riboflavin metabolism: 9, 1
- One carbon pool by folate: 8, 5
- Valine, leucine and isoleucine biosynthesis: 8, 7
- Galactose metabolism: 8, 11
- Peptidoglycan biosynthesis: 7, 4
- Folate biosynthesis: 7, 4
- Thiamine metabolism: 7, 2
- Pentose and glucuronate interconversions: 6, 6
- Vitamin B6 metabolism: 6, 4
- Fatty acid elongation: 6, 1
- Inorganic Ion Transport and Metabolism: 6, 10
- Streptomycin biosynthesis: 6, 7
- Valine, leucine and isoleucine degradation: 6, 4
- Cofactor and Prosthetic Group Biosynthesis: 5, 2
- Pyruvate metabolism: 5, 5
- Citrate cycle (TCA cycle): 5, 4
- Glyoxylate and dicarboxylate metabolism: 4, 4
- Fructose and mannose metabolism: 4, 4
- Propanoate metabolism: 4, 6
- Methane metabolism: 3, 6
- Fatty Acid Degradation: 3, 1
- Lysine degradation: 3, 3
- Butanoate metabolism: 3, 5
- D-Glutamine and D-glutamate metabolism: 3, 3
- Phenylalanine metabolism: 2, 4
- Nitrogen metabolism: 2, 1
- Inositol phosphate metabolism: 2, 1
- Naphthalene degradation: 2, 3
- Oxidative Phosphorylation: 2, 1
- Carbon fixation in photosynthetic organisms: 2, 2
- Aminobenzoate degradation: 2, 4
- Tryptophan metabolism: 2, 3
- Glutathione metabolism: 2, 4
- D-Alanine metabolism: 2, 1
- Glycerolipid metabolism: 2, 2
- beta-Alanine metabolism: 2, 0
- Lipid A-core biosynthesis (E. coli K-12): 2, 0
- superpathway of chorismate metabolism: 2, 0
- Cysteine Metabolism: 1, 2
- Taurine and hypotaurine metabolism: 1, 2
- Transport, Vacuolar: 1, 0
- Purine and Pyrimidine Biosynthesis: 1, 4
- poly(ribitol phosphate) wall teichoic acid biosynthesis I (B. subtilis): 1, 1
- Cyanoamino acid metabolism: 1, 1
- catechol degradation to beta-ketoadipate: 1, 1
- Teichoic acid biosynthesis: 1, 2
- superpathway of phospholipid biosynthesis I (bacteria): 1, 3
- Peptidoglycan Metabolism: 1, 1
- Lipoic acid metabolism: 1, 1
- superoxide radicals degradation: 1, 1
- Oxidoreduction of electron transfer metabolites: 1, 7
- rubber biosynthesis: 1, 1
- heterolactic fermentation: 1, 1
- ATP biosynthesis: 1, 6
- Alternate Carbon Metabolism: 1, 1
- Carbohydrates and related molecules: 1, 1
- ophiobolin F biosynthesis: 1, 2
- enterobacterial common antigen biosynthesis: 1, 1
- Quinone Biosynthesis: 1, 2
- Central Metabolism: 1, 10
- Channel-type facilitator: 1, 3
- Styrene degradation: 1, 2
- Biosynthesis of siderophore group nonribosomal peptides: 1, 1
- Nucleotide Metabolism: 1, 1
- arsenic detoxification (mammals): 1, 2
- superpathway of histidine, purine, and pyrimidine biosynthesis: 1, 4
- sedoheptulose bisphosphate bypass: 1, 3
- pentose phosphate pathway (oxidative branch) I: 1, 1
- L-lysine biosynthesis I: 1, 0
- aerobic respiration I (cytochrome c): 1, 0
- Toluene degradation: 1, 0
- Transport, extracellular: 1, 0
- Sulfur metabolism: 1, 0
- L-isoleucine degradation I: 1, 0
- Valine, leucine, and isoleucine metabolism: 1, 0
- Citric Acid Cycle: 1, 0
- trehalose biosynthesis I: 1, 0
- Threonine and Lysine Metabolism: 1, 0
- superpathway of (Kdo)2-lipid A biosynthesis: 1, 0
- L-leucine degradation I: 1, 0
- Fatty Acid Metabolism: 1, 0

Biomass reaction GramNegativeBiomass auto biomass: 35.5403 H2O + 40.1102 ATP + 0.00309647 NAD + 0.00309647 NADP + 0.00309647 CoA + 0.00309647 FAD + 0.00309647 Pyridoxal phosphate + 0.00309647 S-Adenosyl-L-methionine + 0.219088 L-Glutamate + 0.00309647 Heme + 0.00309647 Mn2+ + 0.50987 Glycine + 0.00309647 Zn2+ + 0.427934 L-Alanine + 0.135407 GTP + 0.285438 L-Lysine + 0.200831 L-Aspartate + 0.00309647 GSH + 0.00309647 Sulfate + 0.246697 L-Arginine + 0.0841036 CTP + 0.219088 L-Glutamine + 0.179456 L-Serine + 0.00309647 TPP + 0.00309647 Cu2+ + 0.127801 L-Methionine + 0.0908319 UTP + 0.00309647 Ca2+ + 0.0472019 L-Tryptophan + 0.154519 L-Phenylalanine + 0.120677 L-Tyrosine + 0.0761465 L-Cysteine + 0.00309647 Tetrahydrofolate + 0.00309647 Cl- + 0.375389 L-Leucine + 0.0211187 dATP + 0.00309647 Putrescine + 0.0792636 L-Histidine + 0.184355 L-Proline + 0.200831 L-Asparagine + 0.00309647 Co2+ + 0.352233 L-Valine + 0.211073 L-Threonine + 0.00309647 Calomide + 0.00309647 10-Formyltetrahydrofolate + 0.00309647 K+ + 0.00309647 Riboflavin + 0.0109279 dGTP + 0.00309647 Mg + 0.00309647 Spermidine + 0.241799 L-Isoleucine + 0.00309647 5-Methyltetrahydrofolate + 0.0109279 dCTP + 0.0211187 TTP + 0.00309647 Siroheme + 0.0250106 Bactoprenyl diphosphate + 0.00309647 Fe2+ + 0.00309647 fe3 + 0.00309647 ACP + 0.00309647 2-Demethylmenaquinone 8 + 0.0250106 core oligosaccharide lipid A + 0.00309647 Menaquinone 8 + 0.010648 phosphatidylethanolamine dioctadecanoyl + 0.010648 Phosphatidylglycerol dioctadecanoyl + 0.00309647 Ubiquinone-8 + 0.0250106 Peptidoglycan polymer (n subunits) + 0.010648 Diisoheptadecanoylphosphatidylethanolamine + 0.010648 Dianteisoheptadecanoylphosphatidylethanolamine + 0.010648 Diisoheptadecanoylphosphatidylglycerol + 0.010648 Dianteisoheptadecanoylphosphatidylglycerol + 0.010648 Stearoylcardiolipin (B. subtilis) + 0.010648 Isoheptadecanoylcardiolipin (B. subtilis) + 0.010648 Anteisoheptadecanoylcardiolipin (B. subtilis) + Protein biosynthesis + DNA replication + RNA transcription => 40 ADP + 39.9969 Phosphate + 0.484611 PPi + 40 H+ + 0.00309647 Dimethylbenzimidazole + 0.00309647 Cobinamide + Biomass + 0.00309647 apo-ACP + 0.0250106 Peptidoglycan polymer (n-1 subunits)